Pyruvate metabolism in Escherichia coli DEC2C
Subsystem of AGORA2 Escherichia coli DEC2C, a genome-scale metabolic model of Escherichia coli DEC2C, version 2.01. It holds 34 reactions and 82 genes.

reaction | equation | compartment | EC | gene rule | PMID
2HAGH: S-(2-Hydroxyacyl)glutathione hydrolase | H2O + S-(2-Hydroxyacyl)glutathione <-> 2-Hydroxy carboxylate + Reduced glutathione | cytosol | - | WP_000286507.1 | -
LGTHL: Lactoylglutathione Lyase | Reduced glutathione + methylglyoxal -> (R)-S-lactoylglutathionate(1-) | cytosol | 4.4.1.5 | BF07_RS16120 or WP_001237796.1 | -
GLYOX: Hydroxyacylglutathione Hydrolase | H2O + (R)-S-lactoylglutathionate(1-) -> Reduced glutathione + H+ + D-lactate | cytosol | 3.1.2.6 | (BF07_RS23140 or WP_001052743.1) or WP_000286507.1 | -
D_LACD: D-Lactate dehydrogenase irreversible | 2 Ferricytochrome c + D-lactate -> 2 Ferrocytochrome C + 2 H+ + Pyruvate | cytosol | 1.1.2.4, 1.1.2.5 | BF07_RS17235 or WP_000097384.1 or BF07_RS12840 | -
ACHBS: 2-aceto-2-hydroxybutanoate synthase | 2-Oxobutanoate + H+ + Pyruvate -> (S)-2-Aceto-2-hydroxybutanoate + CO2 | cytosol | 2.2.1.6 | WP_000168501.1 or WP_000751610.1 | -
LDH_D: D-Lactate Dehydrogenase | D-lactate + NAD+ <-> H+ + NADH + Pyruvate | cytosol | 1.1.1.28 | (BF07_RS12840 or WP_000097384.1 or BF07_RS17235) or (WP_000097384.1 or BF07_RS12840 or BF07_RS17235) | -
PFL: pyruvate formate lyase | CoA + Pyruvate -> Acetyl-CoA + Formate | cytosol | 2.3.1.54 | (BF07_RS19805 or BF07_RS03380 or BF07_RS07755 or BF07_RS20350) or (BF07_RS03375 or BF07_RS20345 or BF07_RS19810) | -
ACALD: acetaldehyde dehydrogenase (acetylating) | Acetaldehyde + CoA + NAD+ <-> Acetyl-CoA + H+ + NADH | cytosol | 1.2.1.10 | BF07_RS11385 or BF07_RS18190 | -
ACCOACL: Acetyl-CoA:carbon-dioxide ligase (ADP-forming) | Acetyl-CoA + Carboxybiotin-carboxyl-carrier protein -> Holocarboxylase (biotin covalent bound to Lys residue of apoC) + Malonyl-CoA | cytosol | 6.4.1.2 | BF07_RS23420 and BF07_RS11965 | -
POR4: Pyruvate-flavodoxin oxidoreductase (EC 1.2.7.-) | Acetyl-CoA + CO2 + Reduced ferredoxin <-> CoA + Oxidized ferredoxin + H+ + Pyruvate | cytosol | 1.2.7.1 | BF07_RS17250 | -
POX: pyruvate oxidase | H2O + Pyruvate + Ubiquinone-8 -> Acetate + CO2 + Ubiquinol-8 | cytosol | 1.2.2.2 | BF07_RS19945 | -
ACKr: acetate kinase | Acetate + ATP <-> Acetyl phosphate + ADP | cytosol | 2.7.2.1 | (BF07_RS12065 or WP_000095707.1 or BF07_RS07750) or (BF07_RS07750 or WP_001339980.1) | -
ACYP_2: acylphosphatase (2) | Acetyl phosphate + H2O -> Acetate + H+ + phosphate | cytosol | 3.6.1.7 | BF07_RS19505 | -
PPIACPT: Pyrophosphate:acetate phosphotransferase | Acetate + Diphosphate -> Acetyl phosphate + phosphate | cytosol | - | WP_000240548.1 or BF07_RS04110 or BF07_RS22765 or WP_000661657.1 or BF07_RS21900 or WP_000855373.1 or WP_000038009.1 | -
PTAr: phosphotransacetylase | Acetyl-CoA + phosphate <-> Acetyl phosphate + CoA | cytosol | 2.3.1.8 | BF07_RS12060 or WP_000582973.1 or WP_000086706.1 | -
PYROX: pyruvate oxidase | H+ + O2 + phosphate + Pyruvate -> Acetyl phosphate + CO2 + Hydrogen peroxide | cytosol | 1.2.3.3 | WP_000815375.1 | -
FHL: Formate-hydrogen lyase | Formate + H+ -> CO2 + Hydrogen | cytosol | 1.2.1.2, 1.12.1.2 | - | -
LDH_D2: D-lactate dehydrogenase | D-lactate + Ubiquinone-8 -> Pyruvate + Ubiquinol-8 | cytosol | 1.1.2.4 | BF07_RS17235 or WP_000097384.1 or BF07_RS12840 | -
3SCITMCOAHL: L-Citramalyl-CoA hydro-lyase | (3S)-citramalyl-CoA(5-) <-> H2O + itaconyl-CoA(5-) | cytosol | - | WP_000705008.1 or BF07_RS04800 | -
AACGLYDH: aldehyde dehydrogenase (aminoacetaldehyde, nad[c]) | Aminoacetaldehyde + H2O + NAD+ <-> Glycine + 2 H+ + NADH | cytosol | 1.2.1.3 | WP_001339902.1 or WP_000153502.1 or WP_000115968.1 or WP_001065564.1 or WP_001075697.1 | -
ACTNR: (R)-Acetoin racemase | (R)-Acetoin <-> (S)-Acetoin | cytosol | - | BF07_RS06585 or WP_000816280.1 | -
AHGDH: (S)-alpha-hydroxyglutarate dehydrogenase | NAD+ + (S)-2-Hydroxyglutarate <-> 2-Oxoglutarate + H+ + NADH | cytosol | - | WP_001339309.1 | -
AKGS: 2-Oxogluterate synthase | CO2 + NADH + Succinyl-CoA -> 2-Oxoglutarate + CoA + NAD+ | cytosol | 1.2.4.2, 1.8.1.4, 2.3.1.61 | (BF07_RS02625 or BF07_RS21145 or WP_001410610.1) or BF07_RS02615 or (BF07_RS21140 or BF07_RS02620) | -
ALCD19: alcohol dehydrogenase (glycerol) | D-Glyceraldehyde + H+ + NADH <-> Glycerol + NAD+ | cytosol | 1.1.1.1 | BF07_RS03830 or BF07_RS22755 or BF07_RS18190 or BF07_RS05550 or WP_012578983.1 or WP_000737368.1 or BF07_RS16900 or WP_000234753.1 or WP_032160925.1 or BF07_RS01290 or WP_000645206.1 or BF07_RS21325 or WP_001058802.1 | -
DHAPT: Dihydroxyacetone phosphotransferase | glycerone + Phosphoenolpyruvate -> Dihydroxyacetone phosphate + Pyruvate | cytosol | 2.7.1.121 | BF07_RS18425 or BF07_RS18425 or BF07_RS18425 or BF07_RS18420 or BF07_RS18425 or BF07_RS18415 | -
MGSA: Methylglyoxal Synthase | Dihydroxyacetone phosphate -> methylglyoxal + phosphate | cytosol | 4.2.3.3 | WP_001295939.1 or BF07_RS19535 | -
LCADi: Lactaldehyde Dehydrogenase | H2O + (S)-lactaldehyde + NAD+ -> 2 H+ + L-lactate + NADH | cytosol | 1.2.1.22 | BF07_RS05560 or BF07_RS17185 | -
LACL: S lactate acetaldehyde lyase formate forming | L-lactate -> Acetaldehyde + Formate | cytosol | - | BF07_RS00795 | -
L_LACD: L-Lactate dehydrogenase, irreversible | 2 Ferricytochrome c + L-lactate -> 2 Ferrocytochrome C + 2 H+ + Pyruvate | cytosol | - | BF07_RS05490 | -
L_LACD2: L-Lactate dehydrogenase (ubiquinone) | L-lactate + Ubiquinone-8 -> Pyruvate + Ubiquinol-8 | cytosol | 1.1.2.3 | BF07_RS05490 | -
L_LACD3: L-Lactate dehydrogenase (menaquinone) | L-lactate + Menaquinone 8 -> Menaquinol 8 + Pyruvate | cytosol | 1.1.2.3 | BF07_RS05490 | -
LCAR2: Lactaldehyde reductase (glycolaldehyde) | glycolaldehyde + H+ + NADH <-> 1,2-Ethanediol + NAD+ | cytosol | - | WP_000013592.1 or BF07_RS09725 | -
ME2: Malic Enzyme (NADP) | L-malate + NADP+ -> CO2 + NADPH + Pyruvate | cytosol | 1.1.1.40 | BF07_RS11345 or WP_000342649.1 | -
PPC: phosphoenolpyruvate carboxylase | CO2 + H2O + Phosphoenolpyruvate -> H+ + Oxaloacetate + phosphate | cytosol | 4.1.1.31 | WP_001005586.1 or BF07_RS03355 | -